iPC815 (SBRG/bigg_models_data): genome-scale metabolic model of an organism or community that the file does not name
File iPC815.xml in the GitHub repository SBRG/bigg_models_data.

The model has 1961 reactions, 1833 metabolites and 815 genes. Metabolites by compartment: cytosol 873, extracellular 562, periplasm 398.

Subsystems (reactions, genes):
- Transport: 533, 134
- Exchange and demand reactions: 281, 0
- Inner Membrane: 255, 126
- Outer Membrane Porin: 245, 1
- Glycerophospholipid Metabolism: 205, 16
- Cofactor and Prosthetic Group Biosynthesis: 126, 114
- Nucleotide Salvage Pathway: 101, 50
- Cell Envelope Biosynthesis: 99, 36
- Alternate Carbon Metabolism: 76, 59
- Inorganic Ion Transport and Metabolism: 54, 42
- Reactions with no subsystem: 52, 12
- Membrane Lipid Metabolism: 41, 12
- Outer Membrane: 33, 8
- Oxidative Phosphorylation: 32, 54
- Arginine and Proline Metabolism: 30, 30
- Lipopolysaccharide Biosynthesis / Recycling: 29, 23
- Murein Recycling: 27, 16
- Purine and Pyrimidine Biosynthesis: 24, 22
- tRNA Charging: 20, 21
- Glycolysis/Gluconeogenesis: 20, 21
- Unassigned: 18, 24
- Tyrosine: 17, 16
- Tryptophan: 17, 16
- and Phenylalanine Metabolism: 17, 16
- Valine: 15, 11
- Leucine: 15, 11
- and Isoleucine Metabolism: 15, 11
- Threonine and Lysine Metabolism: 14, 15
- Cysteine Metabolism: 13, 20
- Citric Acid Cycle: 10, 16
- Histidine Metabolism: 10, 9
- Pentose Phosphate Pathway: 10, 10
- Glycine and Serine Metabolism: 10, 9
- Murein Biosynthesis: 10, 6
- Pyruvate Metabolism: 9, 12
- Alanine and Aspartate Metabolism: 8, 8
- Anaplerotic Reactions: 8, 8
- Methionine Metabolism: 7, 10
- Lipopolysaccharide biosynthesis: 7, 7
- purine metabolism: 6, 1
- Folate Metabolism: 4, 6
- Nitrogen Metabolism: 4, 4
- Methylglyoxal Metabolism: 3, 4
- Glutamate Metabolism: 3, 3
- Amino acid metabolism: 3, 2
- Galactose Metabolism: 3, 1
- Glutamate metabolism: 2, 3
- Glyoxylate Metabolism: 2, 1
- tRNA charging: 2, 2
- iron metabolism: 2, 12
- Sulfur Metabolism: 2, 0
- flavin biosynthesis: 1, 0
- Folate biosynthesis: 1, 1
- Glyoxylate and dicarboxylate metabolism: 1, 0
- pyruvate metabolism: 1, 1
- carbohydrate metabolism: 1, 1
- galactose metabolism: 1, 1
- siderophore biosynthesis: 1, 1
- starch and sucrose metabolism: 1, 1
- nucleotide sugars metabolism: 1, 1

Biomass reaction 25C biomass: 0.136 UTP [cytosol] + 0.0011 cardiolipin (tetratetradecanoyl; n-C14:0) [periplasm] + 0.69 L-Leucine [cytosol] + 0.0008 Phosphatidylglycerol (ditetradecanoyl; n-C14:0) [periplasm] + 0.0254 dCTP [cytosol] + 0.25 L-arginine [cytosol] + 0.0247 dTTP [cytosol] + 0.0064 phosphatidylethanolamine (ditetradecanoyl; n-C14:0) [periplasm] + 0.002 cardiolipin (tetrahexadecanoyl; n-C16:0) [periplasm] + 0.073 L-Cysteine [cytosol] + 0.002 Phosphatidylglycerol (dihexadec-9-enoyl; n-C16:1) [periplasm] + 0.5 L-Valine [cytosol] + 0.00013 Nicotinamide adenine dinucleotide phosphate [cytosol] + 0.053 L-Tryptophan [cytosol] + 0.91 Glycine [cytosol] + 0.0247 dATP [cytosol] + 0.52 L-Serine [cytosol] + 0.00215 Nicotinamide adenine dinucleotide [cytosol] + 1e-05 Flavin adenine dinucleotide oxidized [cytosol] + 0.002 cardiolipin (tetraoctadec-11-enoyl; n-C18:1) [periplasm] + 0.0028 cardiolipin (tetrahexadec-9-enoyl; n-C16:1) [periplasm] + 0.26 L-Asparagine [cytosol] + 0.14 L-Methionine [cytosol] + 5e-05 Acetyl-CoA [cytosol] + 0.39 L-Isoleucine [cytosol] + 0.154 Glycogen [cytosol] + 0.001 LPS with pentaacyl lipidA [cytosol] + 0.12 L-Histidine [cytosol] + 0.011 phosphatidylethanolamine (dihexadecanoyl; n-C16:0) [periplasm] + 0.003 UDPglucose [cytosol] + 0.126 CTP [cytosol] + 0.0254 dGTP [cytosol] + 0.0014 Phosphatidylglycerol (dihexadecanoyl; n-C16:0) [periplasm] + 3e-06 Succinyl-CoA [cytosol] + 0.19 L-Phenylalanine [cytosol] + 0.05 5-Methyltetrahydrofolate [cytosol] + 0.001 AMP [cytosol] + 0.27 L-Glutamine [cytosol] + 0.0004 Nicotinamide adenine dinucleotide phosphate - reduced [cytosol] + 0.002 LPS with tetraacyl lipidA [cytosol] + 5e-05 Nicotinamide adenine dinucleotide - reduced [cytosol] + 0.25 L-Lysine [cytosol] + 0.32 L-Proline [cytosol] + 0.001 LPS with hexaacyl lipidA [cytosol] + 6e-06 Coenzyme A [cytosol] + 0.203 GTP [cytosol] + 0.016 phosphatidylethanolamine (dihexadec-9enoyl; n-C16:1) [periplasm] + 0.31 L-Glutamate [cytosol] + 0.007 Spermidine [cytosol] + 0.13 L-Tyrosine [cytosol] + 45.5608 H2O [cytosol] + 0.011 phosphatidylethanolamine (dioctadec-11-enoyl; n-C18:1) [periplasm] + 0.0014 Phosphatidylglycerol (dioctadec-11-enoyl; n-C18:1) [periplasm] + 0.931 L-Alanine [cytosol] + 0.32 L-Aspartate [cytosol] + 0.38 L-Threonine [cytosol] + 45.7318 ATP [cytosol] + 0.035 Putrescine [cytosol] => 45.5603 H+ [cytosol] + 0.7302 Diphosphate [cytosol] + 45.5628 Phosphate [cytosol] + 45.5608 ADP [cytosol]

Biomass reaction 37C biomass: 0.136 UTP [cytosol] + 0.00086 cardiolipin (tetratetradecanoyl; n-C14:0) [periplasm] + 0.69 L-Leucine [cytosol] + 0.00088 Phosphatidylglycerol (ditetradecanoyl; n-C14:0) [periplasm] + 6e-06 Coenzyme A [cytosol] + 0.00081 cardiolipin (tetraoctadec-11-enoyl; n-C18:1) [periplasm] + 0.0058 phosphatidylethanolamine (ditetradecanoyl; n-C14:0) [periplasm] + 0.0025 cardiolipin (tetrahexadecanoyl; n-C16:0) [periplasm] + 0.073 L-Cysteine [cytosol] + 0.0011 Phosphatidylglycerol (dihexadec-9-enoyl; n-C16:1) [periplasm] + 0.0011 cardiolipin (tetrahexadec-9-enoyl; n-C16:1) [periplasm] + 0.00013 Nicotinamide adenine dinucleotide phosphate [cytosol] + 0.053 L-Tryptophan [cytosol] + 0.126 CTP [cytosol] + 0.007 Spermidine [cytosol] + 0.0247 dATP [cytosol] + 0.52 L-Serine [cytosol] + 0.00082 Phosphatidylglycerol (dioctadec-11-enoyl; n-C18:1) [periplasm] + 0.32 L-Proline [cytosol] + 0.5 L-Valine [cytosol] + 0.26 L-Asparagine [cytosol] + 0.017 phosphatidylethanolamine (dihexadecanoyl; n-C16:0) [periplasm] + 0.12 L-Histidine [cytosol] + 5e-05 Acetyl-CoA [cytosol] + 0.39 L-Isoleucine [cytosol] + 0.931 L-Alanine [cytosol] + 0.154 Glycogen [cytosol] + 0.0247 dTTP [cytosol] + 0.19 L-Phenylalanine [cytosol] + 0.003 UDPglucose [cytosol] + 0.91 Glycine [cytosol] + 0.0254 dGTP [cytosol] + 0.0025 Phosphatidylglycerol (dihexadecanoyl; n-C16:0) [periplasm] + 0.32 L-Aspartate [cytosol] + 0.05 5-Methyltetrahydrofolate [cytosol] + 3e-06 Succinyl-CoA [cytosol] + 0.001 AMP [cytosol] + 0.27 L-Glutamine [cytosol] + 0.004 LPS with tetraacyl lipidA [cytosol] + 5e-05 Nicotinamide adenine dinucleotide - reduced [cytosol] + 0.25 L-Lysine [cytosol] + 0.00215 Nicotinamide adenine dinucleotide [cytosol] + 0.0254 dCTP [cytosol] + 0.203 GTP [cytosol] + 0.0073 phosphatidylethanolamine (dihexadec-9enoyl; n-C16:1) [periplasm] + 0.31 L-Glutamate [cytosol] + 0.25 L-arginine [cytosol] + 0.13 L-Tyrosine [cytosol] + 45.5608 H2O [cytosol] + 0.0054 phosphatidylethanolamine (dioctadec-11-enoyl; n-C18:1) [periplasm] + 0.0004 Nicotinamide adenine dinucleotide phosphate - reduced [cytosol] + 1e-05 Flavin adenine dinucleotide oxidized [cytosol] + 0.14 L-Methionine [cytosol] + 0.38 L-Threonine [cytosol] + 45.7318 ATP [cytosol] + 0.035 Putrescine [cytosol] => 45.5603 H+ [cytosol] + 0.7302 Diphosphate [cytosol] + 45.5628 Phosphate [cytosol] + 45.5608 ADP [cytosol]